Cardiolipin Biosynthesis CL(22:5(7Z,10Z,13Z,16Z,19Z)/16:1(9Z)/22:5(7Z,10Z,13Z,16Z,19Z)/22:5(4Z,7Z,10Z,13Z,16Z)) (SMP0095528, PW096549)

Organism: Rattus norvegicus
Category: Metabolic

Description
Cardiolipin (CL) is an important component of the inner mitochondrial membrane where it constitutes about 20% of the total lipid composition. It is essential for the optimal function of numerous enzymes that are involved in mitochondrial energy metabolism (Wikipedia). Cardiolipin biosynthesis occurs mainly in the mitochondria, but there also exists an alternative synthesis route for CDP-diacylglycerol that takes place in the endoplasmic reticulum. This second route may supplement this pathway. All membrane-localized enzymes are coloured dark green in the image. First, dihydroxyacetone phosphate (or glycerone phosphate) from glycolysis is used by the cytosolic enzyme glycerol-3-phosphate dehydrogenase [NAD(+)] to synthesize sn-glycerol 3-phosphate. Second, the mitochondrial outer membrane enzyme glycerol-3-phosphate acyltransferase esterifies an acyl-group to the sn-1 position of sn-glycerol 3-phosphate to form 1-acyl-sn-glycerol 3-phosphate (lysophosphatidic acid or LPA). Third, the enzyme 1-acyl-sn-glycerol-3-phosphate acyltransferase converts LPA into phosphatidic acid (PA or 1,2-diacyl-sn-glycerol 3-phosphate) by esterifying an acyl-group to the sn-2 position of the glycerol backbone. PA is then transferred to the inner mitochondrial membrane to continue cardiolipin synthesis. Fourth, magnesium-dependent phosphatidate cytidylyltransferase catalyzes the conversion of PA into CDP-diacylglycerol. Fifth, CDP-diacylglycerol--glycerol-3-phosphate 3-phosphatidyltransferase synthesizes phosphatidylglycerophosphate (PGP). Sixth, phosphatidylglycerophosphatase and protein-tyrosine phosphatase dephosphorylates PGP to form phosphatidylglycerol (PG). Last, cardiolipin synthase catalyzes the synthesis of cardiolipin by transferring a phosphatidyl group from a second CDP-diacylglycerol to PG. It requires a divalent metal cation cofactor.

Reactions
1. NADH + Dihydroxyacetone phosphate + Hydrogen Ion => NAD + Glycerol 3-phosphate; enzyme: Glycerol-3-phosphate dehydrogenase [NAD(+)], cytoplasmic (Gpd1l)
2. Clupanodonoyl-CoA + Glycerol 3-phosphate => Coenzyme A + LPA(22:5(7Z,10Z,13Z,16Z,19Z)/0:0); enzyme: Glycerol-3-phosphate acyltransferase 2, mitochondrial (Gpat2)
3. LPA(22:5(7Z,10Z,13Z,16Z,19Z)/0:0) + Palmitoleyl-CoA => Coenzyme A + PA(22:5(7Z,10Z,13Z,16Z,19Z)/16:1(9Z)); enzyme: 1-acylglycerol-3-phosphate O-acyltransferase 1
4. Transport: PA(22:5(7Z,10Z,13Z,16Z,19Z)/16:1(9Z)) [Mitochondrial Outer Membrane] => PA(22:5(7Z,10Z,13Z,16Z,19Z)/16:1(9Z)) [Mitochondrial Inner Membrane]
5. Cytidine triphosphate + PA(22:5(7Z,10Z,13Z,16Z,19Z)/16:1(9Z)) => Pyrophosphate + CDP-DG(22:5(7Z,10Z,13Z,16Z,19Z)/16:1(9Z)); enzyme: Phosphatidate cytidylyltransferase (Cds2); EC 2.7.7.41
6. Glycerol 3-phosphate + CDP-DG(22:5(7Z,10Z,13Z,16Z,19Z)/16:1(9Z)) => Cytidine monophosphate + PGP(22:5(7Z,10Z,13Z,16Z,19Z)/16:1(9Z)); enzyme: CDP-diacylglycerol--glycerol-3-phosphate 3-phosphatidyltransferase (Pgs1); EC 2.7.8.5
7. Water + PGP(22:5(7Z,10Z,13Z,16Z,19Z)/16:1(9Z)) => PG(22:5(7Z,10Z,13Z,16Z,19Z)/16:1(9Z)) + Phosphate; enzyme: Phosphatidylglycerophosphatase and protein-tyrosine phosphatase 1 (Ptpmt1)
8. PG(22:5(7Z,10Z,13Z,16Z,19Z)/16:1(9Z)) + CDP-DG(22:5(7Z,10Z,13Z,16Z,19Z)/22:5(4Z,7Z,10Z,13Z,16Z)) => Cytidine monophosphate + CL(22:5(7Z,10Z,13Z,16Z,19Z)/16:1(9Z)/22:5(7Z,10Z,13Z,16Z,19Z)/22:5(4Z,7Z,10Z,13Z,16Z)); enzyme: Cardiolipin synthase (CMP-forming) (Crls1)

Linked pathways
Glycolysis via Dihydroxyacetone phosphate

Proteins
Phosphatidate cytidylyltransferase (Cds2, G3V8W2); Phosphatidylglycerophosphatase and protein-tyrosine phosphatase 1 (Ptpmt1, G3V7B6); CDP-diacylglycerol--glycerol-3-phosphate 3-phosphatidyltransferase (Pgs1, D4A5W8); Cardiolipin synthase (CMP-forming) (Crls1, Q5U2V5); Glycerol-3-phosphate dehydrogenase [NAD(+)] (Gpd1l, D3ZAP9); Glycerol-3-phosphate acyltransferase 2, mitochondrial (Gpat2, D3ZI76); 1-acylglycerol-3-phosphate O-acyltransferase 1

Metabolites
CDP-DG(22:5(7Z,10Z,13Z,16Z,19Z)/16:1(9Z)); CDP-DG(22:5(7Z,10Z,13Z,16Z,19Z)/22:5(4Z,7Z,10Z,13Z,16Z)); CL(22:5(7Z,10Z,13Z,16Z,19Z)/16:1(9Z)/22:5(7Z,10Z,13Z,16Z,19Z)/22:5(4Z,7Z,10Z,13Z,16Z)); Clupanodonoyl-CoA; Coenzyme A; Cytidine monophosphate; Cytidine triphosphate; Dihydroxyacetone phosphate; Glycerol 3-phosphate; Hydrogen Ion; LPA(22:5(7Z,10Z,13Z,16Z,19Z)/0:0); NAD; NADH; PA(22:5(7Z,10Z,13Z,16Z,19Z)/16:1(9Z)); PG(22:5(7Z,10Z,13Z,16Z,19Z)/16:1(9Z)); PGP(22:5(7Z,10Z,13Z,16Z,19Z)/16:1(9Z)); Palmitoleyl-CoA; Phosphate; Pyrophosphate; Water